Folate biosynthesis in Clostridium perfringens
Subsystem of 1502.338 (emmamglass/PATHGENN), a genome-scale metabolic model of Clostridium perfringens. It holds 13 reactions and 15 genes.
The model file names no subsystems; reactions are grouped by the subsystem or pathway that their identifiers have in BiGG, VMH, KEGG or MetaCyc, so a group may be only a fragment of its pathway.
The model names genes by KEGG entries, such as cpe:CPE1019. These are probably homologs, not this organism's own genes.

reaction | equation | compartment | EC | gene rule | PMID
rxn00302_c: Gtp 8,9-Hydrolase | H2O + GTP => Formamidopyrimidine nucleoside triphosphate + H+ | cytosol | 3.5.4.16 | cpe:CPE1019 or fmo:C4N19_01830 | -
rxn03419_c: Formamidopyrimidine Nucleoside Triphosphate Amidohydrolase | H2O + Formamidopyrimidine nucleoside triphosphate <=> Formate + 2,5-Diaminopyrimidine nucleoside triphosphate + H+ | cytosol | 3.5.4.16 | cpe:CPE1019 or fmo:C4N19_01830 | -
rxn03421_c: 2,5-Diaminopyrimidine Nucleoside Triphosphate Mutase | 2,5-Diaminopyrimidine nucleoside triphosphate <=> 2,5-Diamino-6-(5'-triphosphoryl-3',4'-trihydroxy-2'-oxopentyl)- amino-4-oxopyrimidine | cytosol | 3.5.4.16 | cpe:CPE1019 or fmo:C4N19_01830 | -
rxn03174_c: 2-Amino-4-Hydroxy-6-(Erythro-1,2,3-Trihydroxypropyl) Dihydropteridine Triphosphate Hydrolase | 2,5-Diamino-6-(5'-triphosphoryl-3',4'-trihydroxy-2'-oxopentyl)- amino-4-oxopyrimidine => 7,8-Dihydroneopterin 3'-triphosphate + H2O | cytosol | 3.5.4.16 | cpe:CPE1019 or fmo:C4N19_01830 | -
rxn03167_c: 2-Amino-4-Hydroxy-6-(Erythro-1,2,3-Trihydroxypropyl) Dihydropteridine Triphosphate Phosphohydrolase (Alkaline Optimum) | 3 H2O + 7,8-Dihydroneopterin 3'-triphosphate => 3 Phosphate + 2 H+ + Dihydroneopterin | cytosol | 3.1.3.1 | pmo:Pmob_1448 or llm:llmg_1854 | -
rxn30368_c: Dihydroneopterin Aldolase | Dihydroneopterin <=> Glycolaldehyde + 6-hydroxymethyl dihydropterin | cytosol | 4.1.2.25 | cpf:CPF_1277 | -
rxn30396_c: 2-amino-4-hydroxy-6-hydroxymethyldihydropteridine diphosphokinase | 6-hydroxymethyl dihydropterin + ATP <=> 2-Amino-4-hydroxy-6-hydroxymethyl-7-8-dihydropteridinediphosphate + AMP + 2 H+ | cytosol | 2.7.6.3 | cpf:CPF_1277 | -
rxn30380_c: (2-amino-4-hydroxy-7,8-dihydropteridin-6-yl)methyl-diphosphate:4-aminobenzoate 2-amino-4-hydroxydihydropteridine-6-methenyltransferase | ABEE + 2-Amino-4-hydroxy-6-hydroxymethyl-7-8-dihydropteridinediphosphate => PPi + Dihydropteroate | cytosol | 2.5.1.15 | cpf:CPF_1276 | -
rxn19488_c: 7,8-dihydrofolate synthetase | Dihydropteroate + ATP + L-Glutamate => ADP + Phosphate + H+ + Dihydrofolate | cytosol | 6.3.2.12, 6.3.2.17 | cpf:CPF_2174 | -
rxn30369_c: 2-Amino-4-hydroxy-6-hydroxymethyl-7,8-dihydropteridine:4- | ABEE + 6-hydroxymethyl dihydropterin <=> H2O + Dihydropteroate | cytosol | 2.5.1.15 | cpf:CPF_1276 | -
rxn20499_c: Aminodeoxychorismate Synthase | Chorismate + L-Glutamine <=> ADC + L-Glutamate | cytosol | 2.6.1.85 | cpr:CPR_1094 or rha:RHA1_ro06665 or cpf:CPF_1271 | -
rxn19071_c: Aminodeoxychorismate Lyase | ADC => ABEE + Pyruvate + H+ | cytosol | 4.1.3.38 | cpe:CPE1018 | -
rxn24829_c: Molybdenum Cofactor Biosynthesis Protein 1 | H2O + GTP => 8-amino-2,12,12-trihydroxy-4,4a,5a,6,9,10,11,11a,12,12a-decahydro-[1,3,2]dioxaphosphinino[4',5':5,6]pyrano[3,2-g]pteridine 2-oxide + PPi + H+ | cytosol | 4.1.99.18 | cpy:Cphy_1480 or mtuh:I917_06110 or tphg:FUT81_11845 or cpe:CPE1790 | -

Genes: cpe:CPE1019, fmo:C4N19_01830, cpr:CPR_1094, rha:RHA1_ro06665, cpf:CPF_1271, cpy:Cphy_1480, mtuh:I917_06110, tphg:FUT81_11845, cpe:CPE1790, cpf:CPF_1277, cpe:CPE1018, cpf:CPF_2174, pmo:Pmob_1448, llm:llmg_1854, cpf:CPF_1276